KBase model GCF_000005845.2: Arginine and proline metabolism
Organism: Escherichia coli str. K-12 substr. MG1655
29 reactions and 28 genes.
The model file names no subsystems; reactions are grouped by the subsystem or pathway that their identifiers have in BiGG, VMH, KEGG or MetaCyc, so a group may be only a fragment of its pathway.

1. Spermidine acetyltransferase (N8) (rxn09265_c0), EC 2.3.1.57
   Acetyl-CoA + Spermidine → CoA + H+ + N8-Acetylspermidine  (cytosol)
   Genes: speG

2. gamma-glutamyl-gamma aminobutyric acid dehydrogenase (rxn05127_c0), EC 1.2.1.-
   H2O + NADP + gamma-glutamyl-gamma-butyraldehyde → NADPH + 2 H+ + gamma-Glutamyl-GABA  (cytosol)
   Genes: puuC

3. Proline dehydrogenase (rxn09188_c0), EC 1.5.99.8
   FAD + L-Proline ⇌ FADH2 + 1-Pyrroline-5-carboxylate  (cytosol)
   Genes: putA

4. L-Proline:NADP+ 5-oxidoreductase (rxn00931_c0), EC 1.5.1.2
   NADP + L-Proline ⇌ NADPH + 2 H+ + 1-Pyrroline-5-carboxylate  (cytosol)
   Genes: proC

5. L-Proline:NAD+ 5-oxidoreductase (rxn00929_c0), EC 1.5.1.2
   NAD + L-Proline ⇌ NADH + 2 H+ + 1-Pyrroline-5-carboxylate  (cytosol)
   Genes: proC

6. N2-Acetyl-L-ornithine:2-oxoglutarate aminotransferase (rxn01637_c0), EC 2.6.1.11
   2-Oxoglutarate + N-Acetylornithine ⇌ L-Glutamate + 2-Acetamido-5-oxopentanoate  (cytosol)
   Genes: argD

7. N2-succinyl-L-ornithine:2-oxoglutarate 5-aminotransferase (rxn02944_c0), EC 2.6.1.13, 2.6.1.81
   2-Oxoglutarate + N2-Succinyl-L-ornithine ⇌ L-Glutamate + N-Succinyl-L-glutamate 5-semialdehyde  (cytosol)
   Genes: astC

8. ATP:L-glutamate 5-phosphotransferase (rxn00179_c0), EC 2.7.2.11
   ATP + L-Glutamate ⇌ ADP + L-Glutamyl 5-phosphate  (cytosol)
   Genes: proB

9. L-glutamate-5-semialdehyde:NADP+ 5-oxidoreductase (phosphorylating) (rxn02373_c0), EC 1.2.1.41
   NADPH + H+ + L-Glutamyl 5-phosphate → NADP + Phosphate + L-Glutamate5-semialdehyde  (cytosol)
   Genes: proA

10. L-glutamate 5-semialdehyde dehydratase (spontaneous) (rxn02374_c0)
   L-Glutamate5-semialdehyde → H2O + H+ + 1-Pyrroline-5-carboxylate  (cytosol)

11. L-Glutamate 5-semialdehyde:NAD+ oxidoreductase (rxn00183_c0), EC 1.2.1.88, 1.5.1.12
   H2O + NAD + L-Glutamate5-semialdehyde → NADH + L-Glutamate + 2 H+  (cytosol)
   Genes: putA

12. Acetyl-CoA:L-glutamate N-acetyltransferase (rxn00192_c0), EC 2.3.1.1
   Acetyl-CoA + L-Glutamate → CoA + H+ + N-Acetyl-L-glutamate  (cytosol)
   Genes: argA

13. ATP:N-acetyl-L-glutamate 5-phosphotransferase (rxn01917_c0), EC 2.7.2.8
   ATP + N-Acetyl-L-glutamate ⇌ ADP + n-acetylglutamyl-phosphate  (cytosol)
   Genes: argB

14. N-acetyl-L-glutamate-5-semialdehyde:NADP+ 5-oxidoreductase (phosphrylating) (rxn02465_c0), EC 1.2.1.38
   NADPH + H+ + n-acetylglutamyl-phosphate → NADP + Phosphate + 2-Acetamido-5-oxopentanoate  (cytosol)
   Genes: argC

15. putrescine:2-oxoglutarate aminotransferase (rxn00856_c0), EC 2.6.1.29, 2.6.1.82
   2-Oxoglutarate + Putrescine ⇌ L-Glutamate + 4-Aminobutanal  (cytosol)
   Genes: patA

16. N-succinyl-L-glutamate amidohydrolase (rxn00291_c0), EC 3.5.1.96
   H2O + N-Succinyl-L-glutamate ⇌ L-Glutamate + Succinate  (cytosol)
   Genes: astE

17. 4-aminobutanal:NAD+ 1-oxidoreductase (rxn01851_c0), EC 1.2.1.-, 1.2.1.19, 1.2.1.3
   H2O + NAD + 4-Aminobutanal → NADH + 2 H+ + GABA  (cytosol)
   Genes: patD

18. N-succinyl-L-glutamate 5-semialdehyde:NAD+ oxidoreductase (rxn03422_c0), EC 1.2.1.-, 1.2.1.71
   H2O + NAD + N-Succinyl-L-glutamate 5-semialdehyde → NADH + 2 H+ + N-Succinyl-L-glutamate  (cytosol)
   Genes: astD

19. 4-Guanidinobutanamide amidohydrolase (rxn02275_c0), EC 3.5.1.4
   H2O + 4-Guanidinobutanamide → NH3 + 4-Guanidinobutanoate  (cytosol)
   Genes: yafV

20. L-arginine carboxy-lyase (agmatine-forming) (rxn00405_c0), EC 4.1.1.19
   L-Arginine + H+ → CO2 + Agmatine  (cytosol)
   Genes: adiA or speA

21. Agmatine amidinohydrolase (rxn00858_c0), EC 3.5.3.11
   H2O + Agmatine → Urea + Putrescine  (cytosol)
   Genes: speB

22. succinyl-CoA:L-arginine N2-succinyltransferase (rxn00601_c0), EC 2.3.1.109
   L-Arginine + Succinyl-CoA → CoA + H+ + N2-Succinyl-L-arginine  (cytosol)
   Genes: astA

23. N2-succinyl-L-arginine iminohydrolase (decarboxylating) (rxn02927_c0), EC 2.6.1.69, 3.5.3.23
   2 H2O + 2 H+ + N2-Succinyl-L-arginine → CO2 + 2 NH3 + N2-Succinyl-L-ornithine  (cytosol)
   Genes: astB

24. N2-Acetyl-L-ornithine amidohydrolase (rxn00469_c0), EC 3.5.1.14, 3.5.1.16
   H2O + N-Acetylornithine ⇌ Acetate + Ornithine  (cytosol)
   Genes: argE

25. L-ornithine carboxy-lyase (putrescine-forming) (rxn00470_c0), EC 4.1.1.17
   Ornithine + H+ → CO2 + Putrescine  (cytosol)
   Genes: speC and speF

26. Carbamoyl-phosphate:L-ornithine carbamoyltransferase (rxn01019_c0), EC 2.1.3.3
   Ornithine + Carbamoylphosphate → Phosphate + H+ + Citrulline  (cytosol)
   Genes: argI and argF

27. trans-4-Hydroxy-L-proline:(acceptor) oxidoreductase (rxn02359_c0), EC 1.5.-.-
   FAD + trans-4-Hydroxy-L-proline ⇌ FADH2 + 3-Hydroxy-L-1-pyrroline-5-carboxylate  (cytosol)
   Genes: putA

28. rxn05126 (rxn05126_c0), EC 1.2.1.-
   H2O + NAD + gamma-glutamyl-gamma-butyraldehyde → NADH + 2 H+ + gamma-Glutamyl-GABA  (cytosol)
   Genes: puuC

29. Urea-1-carboxylate amidohydrolase (rxn00002_c0), EC 3.5.1.54
   H2O + 3 H+ + Allophanate → 2 CO2 + 2 NH3  (cytosol)
   Genes: pxpC and pxpB

Genes: astC, proB, argA, speC, speF, speG, puuC, putA, argD, yafV, patA, adiA, speA, astA, argB, proC, astD, argE, speB, astE, patD, astB, proA, argC, pxpC, pxpB, argI, argF